Pathway: DNA replication - Bradyrhizobium sp. RDM4
KEGG pathway brar03030
Organism: Bradyrhizobium sp. RDM4 (Prokaryotes > Bacteria > Alphaproteobacteria > Bradyrhizobium)
The steps and any description are KEGG's general ones. This genome's genes are matched to them by orthology.
Only part of this genome's gene assignments is listed here.
Class: Genetic Information Processing > Replication and repair

A complex network of interacting proteins and enzymes is required for DNA replication. Generally, DNA replication follows a multistep enzymatic pathway. At the DNA replication fork, a DNA helicase (DnaB or MCM complex) precedes the DNA synthetic machinery and unwinds the duplex parental DNA in cooperation with the SSB or RPA. On the leading strand, replication occurs continuously in a 5 to 3 direction, whereas on the lagging strand, DNA replication occurs discontinuously by synthesis and joining of short Okazaki fragments. In prokaryotes, the leading strand replication apparatus consists of a DNA polymerase (pol III core), a sliding clamp (beta), and a clamp loader (gamma delta complex). The DNA primase (DnaG) is needed to form RNA primers. Normally, during replication of the lagging-strand DNA template, an RNA primer is removed either by an RNase H or by the 5 to 3 exonuclease activity of DNA pol I, and the DNA ligase joins the Okazaki fragments. In eukaryotes, three DNA polymerases (alpha, delta, and epsilon) have been identified. DNA primase forms a permanent complex with DNA polymerase alpha. PCNA and RFC function as a clamp and a clamp loader. FEN 1 and RNase H1 remove the RNA from the Okazaki fragments and DNA ligase I joins the DNA.

Genes:
* polA (ACKN7S_06320): DNA polymerase I [K02335; EC 2.7.7.7]
* dnaE (ACKN7S_27150): DNA polymerase III subunit alpha [K02337; EC 2.7.7.7]
* dnaN (ACKN7S_09780): DNA polymerase III subunit beta [K02338; EC 2.7.7.7]
* dnaQ (ACKN7S_08840): DNA polymerase III subunit epsilon [K02342; EC 2.7.7.7]
* rnhA (ACKN7S_05170): ribonuclease HI [K03469; EC 3.1.26.4]
